Transport in an organism or community that the file does not name (part 40 of 103)
Subsystem of modelKMX_galactosidase (edkerk/pcSecYeastSpecies), a genome-scale metabolic model of an organism or community that the file does not name. It holds 21473 reactions and 269 genes.
The model file names no subsystems; reactions are grouped by the subsystem or pathway that their identifiers have in BiGG, VMH, KEGG or MetaCyc, so a group may be only a fragment of its pathway.

reaction | equation | compartment | EC | gene rule | PMID
r_0986_rvs_complex_formation | KLMA 50581 folding [mitochondrion] → r 0986 rvs complex [cytoplasm] | several | - | - | -
r_0987_fwd_complex_formation | KLMA 50581 folding [mitochondrion] → r 0987 fwd complex [cytoplasm] | several | - | - | -
r_0987_rvs_complex_formation | KLMA 50581 folding [mitochondrion] → r 0987 rvs complex [cytoplasm] | several | - | - | -
r_0996_complex_formation | KLMA_70377_folding [endoplasmic reticulum] → r 0996 complex [cytoplasm] | several | - | - | -
r_1002_complex_formation | KLMA 20043 folding [mitochondrion] → r 1002 complex [cytoplasm] | several | - | - | -
r_1003_complex_formation | KLMA 20043 folding [mitochondrion] → r 1003 complex [cytoplasm] | several | - | - | -
r_1008_2_complex_formation | KLMA 70359 folding [mitochondrion] → r 1008 2 complex [cytoplasm] | several | - | - | -
r_1009_2_complex_formation | KLMA 70359 folding [mitochondrion] → r 1009 2 complex [cytoplasm] | several | - | - | -
r_1011_2_fwd_complex_formation | KLMA 70359 folding [mitochondrion] → r 1011 2 fwd complex [cytoplasm] | several | - | - | -
r_1011_2_rvs_complex_formation | KLMA 70359 folding [mitochondrion] → r 1011 2 rvs complex [cytoplasm] | several | - | - | -
r_1012_2_fwd_complex_formation | KLMA 70359 folding [mitochondrion] → r 1012 2 fwd complex [cytoplasm] | several | - | - | -
r_1012_2_rvs_complex_formation | KLMA 70359 folding [mitochondrion] → r 1012 2 rvs complex [cytoplasm] | several | - | - | -
r_1013_2_fwd_complex_formation | KLMA 70359 folding [mitochondrion] → r 1013 2 fwd complex [cytoplasm] | several | - | - | -
r_1013_2_rvs_complex_formation | KLMA 70359 folding [mitochondrion] → r 1013 2 rvs complex [cytoplasm] | several | - | - | -
r_1014_2_fwd_complex_formation | KLMA 70359 folding [mitochondrion] → r 1014 2 fwd complex [cytoplasm] | several | - | - | -
r_1014_2_rvs_complex_formation | KLMA 70359 folding [mitochondrion] → r 1014 2 rvs complex [cytoplasm] | several | - | - | -
r_1017_complex_formation | KLMA 50231 folding [mitochondrion] → r 1017 complex [cytoplasm] | several | - | - | -
r_1021_4_fwd_complex_formation | KLMA 20158 folding [mitochondrion] → r 1021 4 fwd complex [cytoplasm] | several | - | - | -
r_1021_4_rvs_complex_formation | KLMA 20158 folding [mitochondrion] → r 1021 4 rvs complex [cytoplasm] | several | - | - | -
r_1021_5_fwd_complex_formation | KLMA 20005 folding [mitochondrion] → r 1021 5 fwd complex [cytoplasm] | several | - | - | -
r_1021_5_rvs_complex_formation | KLMA 20005 folding [mitochondrion] → r 1021 5 rvs complex [cytoplasm] | several | - | - | -
r_1021_7_fwd_complex_formation | KLMA 40624 folding [mitochondrion] → r 1021 7 fwd complex [cytoplasm] | several | - | - | -
r_1021_7_rvs_complex_formation | KLMA 40624 folding [mitochondrion] → r 1021 7 rvs complex [cytoplasm] | several | - | - | -
r_1028_complex_formation | KLMA_40178_folding [mitochondrial membrane] → r 1028 complex [cytoplasm] | several | - | - | -
r_1037_2_complex_formation | KLMA 20351 folding [mitochondrion] → r 1037 2 complex [cytoplasm] | several | - | - | -
r_1038_1_fwd_complex_formation | KLMA 10429 folding [mitochondrion] → r 1038 1 fwd complex [cytoplasm] | several | - | - | -
r_1038_1_rvs_complex_formation | KLMA 10429 folding [mitochondrion] → r 1038 1 rvs complex [cytoplasm] | several | - | - | -
r_1038_2_fwd_complex_formation | KLMA 10695 folding [mitochondrion] → r 1038 2 fwd complex [cytoplasm] | several | - | - | -
r_1038_2_rvs_complex_formation | KLMA 10695 folding [mitochondrion] → r 1038 2 rvs complex [cytoplasm] | several | - | - | -
r_1038_3_fwd_complex_formation | KLMA 10279 folding [mitochondrion] → r 1038 3 fwd complex [cytoplasm] | several | - | - | -
r_1038_3_rvs_complex_formation | KLMA 10279 folding [mitochondrion] → r 1038 3 rvs complex [cytoplasm] | several | - | - | -
r_1039_1_fwd_complex_formation | KLMA 10429 folding [mitochondrion] → r 1039 1 fwd complex [cytoplasm] | several | - | - | -
r_1039_1_rvs_complex_formation | KLMA 10429 folding [mitochondrion] → r 1039 1 rvs complex [cytoplasm] | several | - | - | -
r_1039_2_fwd_complex_formation | KLMA 10695 folding [mitochondrion] → r 1039 2 fwd complex [cytoplasm] | several | - | - | -
r_1039_2_rvs_complex_formation | KLMA 10695 folding [mitochondrion] → r 1039 2 rvs complex [cytoplasm] | several | - | - | -
r_1039_3_fwd_complex_formation | KLMA 10279 folding [mitochondrion] → r 1039 3 fwd complex [cytoplasm] | several | - | - | -
r_1039_3_rvs_complex_formation | KLMA 10279 folding [mitochondrion] → r 1039 3 rvs complex [cytoplasm] | several | - | - | -
r_1040_2_fwd_complex_formation | KLMA 40083 folding [peroxisome] → r 1040 2 fwd complex [cytoplasm] | several | - | - | -
r_1040_2_rvs_complex_formation | KLMA 40083 folding [peroxisome] → r 1040 2 rvs complex [cytoplasm] | several | - | - | -
r_1041_complex_formation | KLMA_10125_folding [mitochondrial membrane] → r 1041 complex [cytoplasm] | several | - | - | -
r_1042_complex_formation | KLMA_20608_folding [mitochondrial membrane] → r 1042 complex [cytoplasm] | several | - | - | -
r_1043_complex_formation | KLMA_20244_folding [mitochondrial membrane] → r 1043 complex [cytoplasm] | several | - | - | -
r_1044_complex_formation | KLMA_20244_folding [mitochondrial membrane] → r 1044 complex [cytoplasm] | several | - | - | -
r_1045_complex_formation | KLMA_20244_folding [mitochondrial membrane] → r 1045 complex [cytoplasm] | several | - | - | -
r_1046_fwd_complex_formation | KLMA_10163_folding [mitochondrial membrane] → r 1046 fwd complex [cytoplasm] | several | - | - | -
r_1046_rvs_complex_formation | KLMA_10163_folding [mitochondrial membrane] → r 1046 rvs complex [cytoplasm] | several | - | - | -
r_1047_complex_formation | KLMA_10163_folding [mitochondrial membrane] → r 1047 complex [cytoplasm] | several | - | - | -
r_1048_complex_formation | KLMA_10125_folding [mitochondrial membrane] → r 1048 complex [cytoplasm] | several | - | - | -
r_1049_complex_formation | KLMA_10581_folding [mitochondrial membrane] → r 1049 complex [cytoplasm] | several | - | - | -
r_1050_complex_formation | KLMA_20608_folding [mitochondrial membrane] → r 1050 complex [cytoplasm] | several | - | - | -
r_1051_complex_formation | KLMA_10163_folding [mitochondrial membrane] → r 1051 complex [cytoplasm] | several | - | - | -
r_1052_complex_formation | KLMA 60114 folding [nucleus] → r 1052 complex [cytoplasm] | several | - | - | -
r_1053_complex_formation | KLMA 60114 folding [nucleus] → r 1053 complex [cytoplasm] | several | - | - | -
r_1062_fwd_complex_formation | KLMA_60506_folding [endoplasmic reticulum] → r 1062 fwd complex [cytoplasm] | several | - | - | -
r_1062_rvs_complex_formation | KLMA_60506_folding [endoplasmic reticulum] → r 1062 rvs complex [cytoplasm] | several | - | - | -
r_1065_fwd_complex_formation | KLMA 70426 folding [peroxisome] → r 1065 fwd complex [cytoplasm] | several | - | - | -
r_1065_rvs_complex_formation | KLMA 70426 folding [peroxisome] → r 1065 rvs complex [cytoplasm] | several | - | - | -
r_1066_fwd_complex_formation | KLMA 70426 folding [peroxisome] → r 1066 fwd complex [cytoplasm] | several | - | - | -
r_1066_rvs_complex_formation | KLMA 70426 folding [peroxisome] → r 1066 rvs complex [cytoplasm] | several | - | - | -
r_1067_fwd_complex_formation | KLMA 70426 folding [peroxisome] → r 1067 fwd complex [cytoplasm] | several | - | - | -
r_1067_rvs_complex_formation | KLMA 70426 folding [peroxisome] → r 1067 rvs complex [cytoplasm] | several | - | - | -
r_1068_1_fwd_complex_formation | KLMA 70426 folding [peroxisome] → r 1068 1 fwd complex [cytoplasm] | several | - | - | -
r_1068_1_rvs_complex_formation | KLMA 70426 folding [peroxisome] → r 1068 1 rvs complex [cytoplasm] | several | - | - | -
r_1073_2_complex_formation | KLMA_70377_folding [endoplasmic reticulum] → r 1073 2 complex [cytoplasm] | several | - | - | -
r_1074_2_complex_formation | KLMA_70377_folding [endoplasmic reticulum] → r 1074 2 complex [cytoplasm] | several | - | - | -
r_1076_fwd_complex_formation | KLMA_10298_folding [endoplasmic reticulum] → r 1076 fwd complex [cytoplasm] | several | - | - | -
r_1076_rvs_complex_formation | KLMA_10298_folding [endoplasmic reticulum] → r 1076 rvs complex [cytoplasm] | several | - | - | -
r_1081_1_fwd_complex_formation | KLMA 70426 folding [peroxisome] → r 1081 1 fwd complex [cytoplasm] | several | - | - | -
r_1081_1_rvs_complex_formation | KLMA 70426 folding [peroxisome] → r 1081 1 rvs complex [cytoplasm] | several | - | - | -
r_1083_1_fwd_complex_formation | KLMA 20673 folding [nucleus] → r 1083 1 fwd complex [cytoplasm] | several | - | - | -
r_1083_1_rvs_complex_formation | KLMA 20673 folding [nucleus] → r 1083 1 rvs complex [cytoplasm] | several | - | - | -
r_1083_2_fwd_complex_formation | KLMA 50012 folding [mitochondrion] → r 1083 2 fwd complex [cytoplasm] | several | - | - | -
r_1083_2_rvs_complex_formation | KLMA 50012 folding [mitochondrion] → r 1083 2 rvs complex [cytoplasm] | several | - | - | -
r_1083_3_fwd_complex_formation | KLMA 40404 folding [mitochondrion] → r 1083 3 fwd complex [cytoplasm] | several | - | - | -
r_1083_3_rvs_complex_formation | KLMA 40404 folding [mitochondrion] → r 1083 3 rvs complex [cytoplasm] | several | - | - | -
r_1084_4_fwd_complex_formation | KLMA 20158 folding [mitochondrion] → r 1084 4 fwd complex [cytoplasm] | several | - | - | -
r_1084_4_rvs_complex_formation | KLMA 20158 folding [mitochondrion] → r 1084 4 rvs complex [cytoplasm] | several | - | - | -
r_1085_1_fwd_complex_formation | KLMA 70426 folding [peroxisome] → r 1085 1 fwd complex [cytoplasm] | several | - | - | -
r_1085_1_rvs_complex_formation | KLMA 70426 folding [peroxisome] → r 1085 1 rvs complex [cytoplasm] | several | - | - | -
r_1086_fwd_complex_formation | KLMA 70426 folding [peroxisome] → r 1086 fwd complex [cytoplasm] | several | - | - | -
r_1086_rvs_complex_formation | KLMA 70426 folding [peroxisome] → r 1086 rvs complex [cytoplasm] | several | - | - | -
r_1087_fwd_complex_formation | KLMA_30421_folding [endoplasmic reticulum] → r 1087 fwd complex [cytoplasm] | several | - | - | -
r_1087_rvs_complex_formation | KLMA_30421_folding [endoplasmic reticulum] → r 1087 rvs complex [cytoplasm] | several | - | - | -
r_1088_fwd_complex_formation | KLMA_30421_folding [endoplasmic reticulum] → r 1088 fwd complex [cytoplasm] | several | - | - | -
r_1088_rvs_complex_formation | KLMA_30421_folding [endoplasmic reticulum] → r 1088 rvs complex [cytoplasm] | several | - | - | -
r_1091_1_fwd_complex_formation | KLMA 20673 folding [nucleus] → r 1091 1 fwd complex [cytoplasm] | several | - | - | -
r_1091_1_rvs_complex_formation | KLMA 20673 folding [nucleus] → r 1091 1 rvs complex [cytoplasm] | several | - | - | -
r_1091_2_fwd_complex_formation | KLMA 50012 folding [mitochondrion] → r 1091 2 fwd complex [cytoplasm] | several | - | - | -
r_1091_2_rvs_complex_formation | KLMA 50012 folding [mitochondrion] → r 1091 2 rvs complex [cytoplasm] | several | - | - | -
r_1091_3_fwd_complex_formation | KLMA 40404 folding [mitochondrion] → r 1091 3 fwd complex [cytoplasm] | several | - | - | -
r_1091_3_rvs_complex_formation | KLMA 40404 folding [mitochondrion] → r 1091 3 rvs complex [cytoplasm] | several | - | - | -
r_1092_1_fwd_complex_formation | KLMA 20673 folding [nucleus] → r 1092 1 fwd complex [cytoplasm] | several | - | - | -
r_1092_1_rvs_complex_formation | KLMA 20673 folding [nucleus] → r 1092 1 rvs complex [cytoplasm] | several | - | - | -
r_1092_2_fwd_complex_formation | KLMA 50012 folding [mitochondrion] → r 1092 2 fwd complex [cytoplasm] | several | - | - | -
r_1092_2_rvs_complex_formation | KLMA 50012 folding [mitochondrion] → r 1092 2 rvs complex [cytoplasm] | several | - | - | -
r_1092_3_fwd_complex_formation | KLMA 40404 folding [mitochondrion] → r 1092 3 fwd complex [cytoplasm] | several | - | - | -
r_1092_3_rvs_complex_formation | KLMA 40404 folding [mitochondrion] → r 1092 3 rvs complex [cytoplasm] | several | - | - | -
r_1093_1_fwd_complex_formation | KLMA 20673 folding [nucleus] → r 1093 1 fwd complex [cytoplasm] | several | - | - | -
r_1093_1_rvs_complex_formation | KLMA 20673 folding [nucleus] → r 1093 1 rvs complex [cytoplasm] | several | - | - | -
r_1093_2_fwd_complex_formation | KLMA 50012 folding [mitochondrion] → r 1093 2 fwd complex [cytoplasm] | several | - | - | -
r_1093_2_rvs_complex_formation | KLMA 50012 folding [mitochondrion] → r 1093 2 rvs complex [cytoplasm] | several | - | - | -
r_1093_3_fwd_complex_formation | KLMA 40404 folding [mitochondrion] → r 1093 3 fwd complex [cytoplasm] | several | - | - | -
r_1093_3_rvs_complex_formation | KLMA 40404 folding [mitochondrion] → r 1093 3 rvs complex [cytoplasm] | several | - | - | -
r_1094_1_fwd_complex_formation | KLMA 20673 folding [nucleus] → r 1094 1 fwd complex [cytoplasm] | several | - | - | -
r_1094_1_rvs_complex_formation | KLMA 20673 folding [nucleus] → r 1094 1 rvs complex [cytoplasm] | several | - | - | -
r_1094_2_fwd_complex_formation | KLMA 50012 folding [mitochondrion] → r 1094 2 fwd complex [cytoplasm] | several | - | - | -
r_1094_2_rvs_complex_formation | KLMA 50012 folding [mitochondrion] → r 1094 2 rvs complex [cytoplasm] | several | - | - | -
r_1094_3_fwd_complex_formation | KLMA 40404 folding [mitochondrion] → r 1094 3 fwd complex [cytoplasm] | several | - | - | -
r_1094_3_rvs_complex_formation | KLMA 40404 folding [mitochondrion] → r 1094 3 rvs complex [cytoplasm] | several | - | - | -
r_1101_1_complex_formation | KLMA 10797 folding [mitochondrion] → r 1101 1 complex [cytoplasm] | several | - | - | -
r_1102_complex_formation | KLMA 50104 folding [mitochondrion] → r 1102 complex [cytoplasm] | several | - | - | -
r_1103_2_complex_formation | KLMA 10564 folding [mitochondrion] → r 1103 2 complex [cytoplasm] | several | - | - | -
r_1106_2_complex_formation | KLMA 60527 folding [mitochondrion] → r 1106 2 complex [cytoplasm] | several | - | - | -
r_1107_2_complex_formation | KLMA 30196 folding [mitochondrion] → r 1107 2 complex [cytoplasm] | several | - | - | -
r_1108_3_complex_formation | KLMA 70339 folding [mitochondrion] → r 1108 3 complex [cytoplasm] | several | - | - | -
r_1109_1_complex_formation | KLMA 80336 folding [mitochondrion] → r 1109 1 complex [cytoplasm] | several | - | - | -
r_1110_1_complex_formation | KLMA 20559 folding [mitochondrion] → r 1110 1 complex [cytoplasm] | several | - | - | -
r_1111_1_complex_formation | KLMA 10626 folding [mitochondrion] → r 1111 1 complex [cytoplasm] | several | - | - | -
r_1112_1_complex_formation | KLMA 10493 folding [mitochondrion] → r 1112 1 complex [cytoplasm] | several | - | - | -
r_1112_2_complex_formation | KLMA 80375 folding [mitochondrion] → r 1112 2 complex [cytoplasm] | several | - | - | -
r_1113_2_complex_formation | KLMA 10807 folding [mitochondrion] → r 1113 2 complex [cytoplasm] | several | - | - | -
r_1117_fwd_complex_formation | KLMA 70426 folding [peroxisome] → r 1117 fwd complex [cytoplasm] | several | - | - | -
r_1117_rvs_complex_formation | KLMA 70426 folding [peroxisome] → r 1117 rvs complex [cytoplasm] | several | - | - | -
r_1120_1_fwd_complex_formation | KLMA_30028_folding [endoplasmic reticulum] → r 1120 1 fwd complex [cytoplasm] | several | - | - | -
r_1120_1_rvs_complex_formation | KLMA_30028_folding [endoplasmic reticulum] → r 1120 1 rvs complex [cytoplasm] | several | - | - | -
r_1121_1_complex_formation | KLMA_30505_folding [endoplasmic reticulum] → r 1121 1 complex [cytoplasm] | several | - | - | -
r_1121_4_complex_formation | KLMA_60426_folding [endoplasmic reticulum] → r 1121 4 complex [cytoplasm] | several | - | - | -
r_1121_5_complex_formation | KLMA 10741 folding [nucleus] → r 1121 5 complex [cytoplasm] | several | - | - | -
r_1121_7_complex_formation | KLMA_10508_folding [endoplasmic reticulum] → r 1121 7 complex [cytoplasm] | several | - | - | -
r_1123_complex_formation | KLMA 40344 folding [nucleus] → r 1123 complex [cytoplasm] | several | - | - | -
r_1132_fwd_complex_formation | KLMA 10804 folding [mitochondrion] → r 1132 fwd complex [cytoplasm] | several | - | - | -
r_1132_rvs_complex_formation | KLMA 10804 folding [mitochondrion] → r 1132 rvs complex [cytoplasm] | several | - | - | -
r_1133_complex_formation | KLMA 40344 folding [nucleus] → r 1133 complex [cytoplasm] | several | - | - | -
r_1134_complex_formation | KLMA 40344 folding [nucleus] → r 1134 complex [cytoplasm] | several | - | - | -
r_1136_4_fwd_complex_formation | KLMA 20158 folding [mitochondrion] → r 1136 4 fwd complex [cytoplasm] | several | - | - | -
r_1136_4_rvs_complex_formation | KLMA 20158 folding [mitochondrion] → r 1136 4 rvs complex [cytoplasm] | several | - | - | -
r_1136_5_fwd_complex_formation | KLMA 20005 folding [mitochondrion] → r 1136 5 fwd complex [cytoplasm] | several | - | - | -
r_1136_5_rvs_complex_formation | KLMA 20005 folding [mitochondrion] → r 1136 5 rvs complex [cytoplasm] | several | - | - | -
r_1136_7_fwd_complex_formation | KLMA 40624 folding [mitochondrion] → r 1136 7 fwd complex [cytoplasm] | several | - | - | -
r_1136_7_rvs_complex_formation | KLMA 40624 folding [mitochondrion] → r 1136 7 rvs complex [cytoplasm] | several | - | - | -
r_1138_1_complex_formation | KLMA 30654 folding [mitochondrion] → r 1138 1 complex [cytoplasm] | several | - | - | -
r_1139_1_complex_formation | KLMA 30654 folding [mitochondrion] → r 1139 1 complex [cytoplasm] | several | - | - | -
r_1145_4_complex_formation | KLMA 20158 folding [mitochondrion] → r 1145 4 complex [cytoplasm] | several | - | - | -
r_1145_5_complex_formation | KLMA 20005 folding [mitochondrion] → r 1145 5 complex [cytoplasm] | several | - | - | -
r_1145_7_complex_formation | KLMA 40624 folding [mitochondrion] → r 1145 7 complex [cytoplasm] | several | - | - | -
r_1146_4_complex_formation | KLMA 20158 folding [mitochondrion] → r 1146 4 complex [cytoplasm] | several | - | - | -
r_1146_5_complex_formation | KLMA 20005 folding [mitochondrion] → r 1146 5 complex [cytoplasm] | several | - | - | -
r_1146_7_complex_formation | KLMA 40624 folding [mitochondrion] → r 1146 7 complex [cytoplasm] | several | - | - | -
r_1148_4_complex_formation | KLMA 20158 folding [mitochondrion] → r 1148 4 complex [cytoplasm] | several | - | - | -
r_1148_5_complex_formation | KLMA 20005 folding [mitochondrion] → r 1148 5 complex [cytoplasm] | several | - | - | -
r_1148_7_complex_formation | KLMA 40624 folding [mitochondrion] → r 1148 7 complex [cytoplasm] | several | - | - | -
r_1149_4_complex_formation | KLMA 20158 folding [mitochondrion] → r 1149 4 complex [cytoplasm] | several | - | - | -
r_1149_5_complex_formation | KLMA 20005 folding [mitochondrion] → r 1149 5 complex [cytoplasm] | several | - | - | -
r_1149_7_complex_formation | KLMA 40624 folding [mitochondrion] → r 1149 7 complex [cytoplasm] | several | - | - | -
r_1152_complex_formation | KLMA 50381 folding[Golgi] [Golgi] → r 1152 complex [cytoplasm] | several | - | - | -
r_1155_complex_formation | KLMA 60357 folding [mitochondrion] → r 1155 complex [cytoplasm] | several | - | - | -
r_1162_fwd_complex_formation | KLMA 70426 folding [peroxisome] → r 1162 fwd complex [cytoplasm] | several | - | - | -
r_1162_rvs_complex_formation | KLMA 70426 folding [peroxisome] → r 1162 rvs complex [cytoplasm] | several | - | - | -
r_1166_1_fwd_complex_formation | KLMA 10437 folding [peroxisome] → r 1166 1 fwd complex [cytoplasm] | several | - | - | -
r_1166_1_rvs_complex_formation | KLMA 10437 folding [peroxisome] → r 1166 1 rvs complex [cytoplasm] | several | - | - | -
r_1166_2_fwd_complex_formation | KLMA 20774 folding [peroxisome] → r 1166 2 fwd complex [cytoplasm] | several | - | - | -
r_1166_2_rvs_complex_formation | KLMA 20774 folding [peroxisome] → r 1166 2 rvs complex [cytoplasm] | several | - | - | -
r_1166_3_fwd_complex_formation | KLMA 30640 folding [peroxisome] → r 1166 3 fwd complex [cytoplasm] | several | - | - | -
r_1166_3_rvs_complex_formation | KLMA 30640 folding [peroxisome] → r 1166 3 rvs complex [cytoplasm] | several | - | - | -
r_1172_2_complex_formation | KLMA 20062 folding [mitochondrion] → r 1172 2 complex [cytoplasm] | several | - | - | -
r_1177_fwd_complex_formation | KLMA 50260 folding [mitochondrion] → r 1177 fwd complex [cytoplasm] | several | - | - | -
r_1177_rvs_complex_formation | KLMA 50260 folding [mitochondrion] → r 1177 rvs complex [cytoplasm] | several | - | - | -
r_1180_3_complex_formation | KLMA_70377_folding [endoplasmic reticulum] → r 1180 3 complex [cytoplasm] | several | - | - | -
r_1181_complex_formation | KLMA_30221_folding [endoplasmic reticulum] → r 1181 complex [cytoplasm] | several | - | - | -
r_1182_fwd_complex_formation | KLMA 30527 folding [mitochondrion] → r 1182 fwd complex [cytoplasm] | several | - | - | -
r_1182_rvs_complex_formation | KLMA 30527 folding [mitochondrion] → r 1182 rvs complex [cytoplasm] | several | - | - | -
r_1191_1_complex_formation | KLMA 10429 folding [mitochondrion] → r 1191 1 complex [cytoplasm] | several | - | - | -
r_1191_2_complex_formation | KLMA 10695 folding [mitochondrion] → r 1191 2 complex [cytoplasm] | several | - | - | -
r_1191_3_complex_formation | KLMA 10279 folding [mitochondrion] → r 1191 3 complex [cytoplasm] | several | - | - | -
r_1192_1_complex_formation | KLMA 10695 folding [mitochondrion] → r 1192 1 complex [cytoplasm] | several | - | - | -
r_1192_2_complex_formation | KLMA 10279 folding [mitochondrion] → r 1192 2 complex [cytoplasm] | several | - | - | -
r_1193_1_complex_formation | KLMA 10695 folding [mitochondrion] → r 1193 1 complex [cytoplasm] | several | - | - | -
r_1193_2_complex_formation | KLMA 10279 folding [mitochondrion] → r 1193 2 complex [cytoplasm] | several | - | - | -
r_1194_1_complex_formation | KLMA 10429 folding [mitochondrion] → r 1194 1 complex [cytoplasm] | several | - | - | -
r_1194_2_complex_formation | KLMA 10695 folding [mitochondrion] → r 1194 2 complex [cytoplasm] | several | - | - | -
r_1194_3_complex_formation | KLMA 10279 folding [mitochondrion] → r 1194 3 complex [cytoplasm] | several | - | - | -
r_1198_complex_formation | KLMA 60086 folding [peroxisome] → r 1198 complex [cytoplasm] | several | - | - | -
r_1199_complex_formation | KLMA 60086 folding [peroxisome] → r 1199 complex [cytoplasm] | several | - | - | -
r_1203_complex_formation | KLMA 20278 folding [mitochondrion] + KLMA 20172 folding [mitochondrion] → r 1203 complex [cytoplasm] | several | - | - | -
r_1204_complex_formation | KLMA 20278 folding [mitochondrion] + KLMA 20172 folding [mitochondrion] → r 1204 complex [cytoplasm] | several | - | - | -
r_1205_2_complex_formation | KLMA 40624 folding [mitochondrion] → r 1205 2 complex [cytoplasm] | several | - | - | -
r_1206_2_complex_formation | KLMA 40624 folding [mitochondrion] → r 1206 2 complex [cytoplasm] | several | - | - | -
r_1209_complex_formation | KLMA 30722 folding [mitochondrion] → r 1209 complex [cytoplasm] | several | - | - | -
r_1210_complex_formation | KLMA 30722 folding [mitochondrion] → r 1210 complex [cytoplasm] | several | - | - | -
r_1213_fwd_complex_formation | KLMA_20722_folding [endoplasmic reticulum] → r 1213 fwd complex [cytoplasm] | several | - | - | -
r_1213_rvs_complex_formation | KLMA_20722_folding [endoplasmic reticulum] → r 1213 rvs complex [cytoplasm] | several | - | - | -
r_1214_complex_formation | KLMA_30274_folding [endoplasmic reticulum] → r 1214 complex [cytoplasm] | several | - | - | -
r_1222_4_complex_formation | KLMA_10710_folding [endoplasmic reticulum] → r 1222 4 complex [cytoplasm] | several | - | - | -
r_1223_11_complex_formation | KLMA_10811_folding [endoplasmic reticulum] → r 1223 11 complex [cytoplasm] | several | - | - | -
r_1223_13_complex_formation | KLMA_50087_folding [endoplasmic reticulum] → r 1223 13 complex [cytoplasm] | several | - | - | -
r_1223_2_complex_formation | KLMA_30456_folding [endoplasmic reticulum] → r 1223 2 complex [cytoplasm] | several | - | - | -
r_1225_11_complex_formation | KLMA_10811_folding [endoplasmic reticulum] → r 1225 11 complex [cytoplasm] | several | - | - | -
r_1225_13_complex_formation | KLMA_50087_folding [endoplasmic reticulum] → r 1225 13 complex [cytoplasm] | several | - | - | -
r_1225_2_complex_formation | KLMA_30456_folding [endoplasmic reticulum] → r 1225 2 complex [cytoplasm] | several | - | - | -
r_1227_10_complex_formation | KLMA_10811_folding [endoplasmic reticulum] → r 1227 10 complex [cytoplasm] | several | - | - | -
r_1227_12_complex_formation | KLMA_50087_folding [endoplasmic reticulum] → r 1227 12 complex [cytoplasm] | several | - | - | -
r_1227_2_complex_formation | KLMA_30456_folding [endoplasmic reticulum] → r 1227 2 complex [cytoplasm] | several | - | - | -
r_1228_1_complex_formation | KLMA_10257_folding [endoplasmic reticulum] → r 1228 1 complex [cytoplasm] | several | - | - | -
r_1228_2_complex_formation | KLMA_70251_folding [endoplasmic reticulum] → r 1228 2 complex [cytoplasm] | several | - | - | -
r_1228_3_complex_formation | KLMA_40573_folding [endoplasmic reticulum] → r 1228 3 complex [cytoplasm] | several | - | - | -
r_1229_10_complex_formation | KLMA_10811_folding [endoplasmic reticulum] → r 1229 10 complex [cytoplasm] | several | - | - | -
r_1229_12_complex_formation | KLMA_50087_folding [endoplasmic reticulum] → r 1229 12 complex [cytoplasm] | several | - | - | -
r_1229_2_complex_formation | KLMA_30456_folding [endoplasmic reticulum] → r 1229 2 complex [cytoplasm] | several | - | - | -
r_1230_1_complex_formation | KLMA_10257_folding [endoplasmic reticulum] → r 1230 1 complex [cytoplasm] | several | - | - | -
r_1230_2_complex_formation | KLMA_70251_folding [endoplasmic reticulum] → r 1230 2 complex [cytoplasm] | several | - | - | -
r_1230_3_complex_formation | KLMA_40573_folding [endoplasmic reticulum] → r 1230 3 complex [cytoplasm] | several | - | - | -
r_1231_10_complex_formation | KLMA_10811_folding [endoplasmic reticulum] → r 1231 10 complex [cytoplasm] | several | - | - | -
r_1231_12_complex_formation | KLMA_50087_folding [endoplasmic reticulum] → r 1231 12 complex [cytoplasm] | several | - | - | -
r_1231_2_complex_formation | KLMA_30456_folding [endoplasmic reticulum] → r 1231 2 complex [cytoplasm] | several | - | - | -
r_1232_4_complex_formation | KLMA_10710_folding [endoplasmic reticulum] → r 1232 4 complex [cytoplasm] | several | - | - | -
r_1234_4_complex_formation | KLMA_10710_folding [endoplasmic reticulum] → r 1234 4 complex [cytoplasm] | several | - | - | -
r_1236_4_complex_formation | KLMA_10710_folding [endoplasmic reticulum] → r 1236 4 complex [cytoplasm] | several | - | - | -
r_1240_4_complex_formation | KLMA_10710_folding [endoplasmic reticulum] → r 1240 4 complex [cytoplasm] | several | - | - | -
r_1248_9_complex_formation | KLMA_10710_folding [endoplasmic reticulum] → r 1248 9 complex [cytoplasm] | several | - | - | -
r_1260_9_complex_formation | KLMA_10710_folding [endoplasmic reticulum] → r 1260 9 complex [cytoplasm] | several | - | - | -
r_1276_4_complex_formation | KLMA_10710_folding [endoplasmic reticulum] → r 1276 4 complex [cytoplasm] | several | - | - | -
r_1277_4_complex_formation | KLMA_10710_folding [endoplasmic reticulum] → r 1277 4 complex [cytoplasm] | several | - | - | -
r_1278_4_complex_formation | KLMA_10710_folding [endoplasmic reticulum] → r 1278 4 complex [cytoplasm] | several | - | - | -
r_1279_1_complex_formation | KLMA_10257_folding [endoplasmic reticulum] → r 1279 1 complex [cytoplasm] | several | - | - | -
r_1279_2_complex_formation | KLMA_70251_folding [endoplasmic reticulum] → r 1279 2 complex [cytoplasm] | several | - | - | -
r_1279_3_complex_formation | KLMA_40573_folding [endoplasmic reticulum] → r 1279 3 complex [cytoplasm] | several | - | - | -
r_1280_10_complex_formation | KLMA_10811_folding [endoplasmic reticulum] → r 1280 10 complex [cytoplasm] | several | - | - | -
r_1280_12_complex_formation | KLMA_50087_folding [endoplasmic reticulum] → r 1280 12 complex [cytoplasm] | several | - | - | -
r_1280_2_complex_formation | KLMA_30456_folding [endoplasmic reticulum] → r 1280 2 complex [cytoplasm] | several | - | - | -
r_1286_1_complex_formation | KLMA_10257_folding [endoplasmic reticulum] → r 1286 1 complex [cytoplasm] | several | - | - | -
r_1286_2_complex_formation | KLMA_70251_folding [endoplasmic reticulum] → r 1286 2 complex [cytoplasm] | several | - | - | -
r_1286_3_complex_formation | KLMA_40573_folding [endoplasmic reticulum] → r 1286 3 complex [cytoplasm] | several | - | - | -
r_1287_10_complex_formation | KLMA_10811_folding [endoplasmic reticulum] → r 1287 10 complex [cytoplasm] | several | - | - | -
r_1287_12_complex_formation | KLMA_50087_folding [endoplasmic reticulum] → r 1287 12 complex [cytoplasm] | several | - | - | -
r_1287_2_complex_formation | KLMA_30456_folding [endoplasmic reticulum] → r 1287 2 complex [cytoplasm] | several | - | - | -
r_1288_4_complex_formation | KLMA_10710_folding [endoplasmic reticulum] → r 1288 4 complex [cytoplasm] | several | - | - | -
r_1289_1_complex_formation | KLMA_10257_folding [endoplasmic reticulum] → r 1289 1 complex [cytoplasm] | several | - | - | -
r_1289_2_complex_formation | KLMA_70251_folding [endoplasmic reticulum] → r 1289 2 complex [cytoplasm] | several | - | - | -
r_1289_3_complex_formation | KLMA_40573_folding [endoplasmic reticulum] → r 1289 3 complex [cytoplasm] | several | - | - | -
r_1290_10_complex_formation | KLMA_10811_folding [endoplasmic reticulum] → r 1290 10 complex [cytoplasm] | several | - | - | -
r_1290_12_complex_formation | KLMA_50087_folding [endoplasmic reticulum] → r 1290 12 complex [cytoplasm] | several | - | - | -
r_1290_2_complex_formation | KLMA_30456_folding [endoplasmic reticulum] → r 1290 2 complex [cytoplasm] | several | - | - | -
r_1299_1_complex_formation | KLMA_10257_folding [endoplasmic reticulum] → r 1299 1 complex [cytoplasm] | several | - | - | -
r_1299_2_complex_formation | KLMA_70251_folding [endoplasmic reticulum] → r 1299 2 complex [cytoplasm] | several | - | - | -
r_1299_3_complex_formation | KLMA_40573_folding [endoplasmic reticulum] → r 1299 3 complex [cytoplasm] | several | - | - | -
r_1300_1_complex_formation | KLMA_30456_folding [endoplasmic reticulum] → r 1300 1 complex [cytoplasm] | several | - | - | -
r_1300_11_complex_formation | KLMA_50087_folding [endoplasmic reticulum] → r 1300 11 complex [cytoplasm] | several | - | - | -
r_1300_9_complex_formation | KLMA_10811_folding [endoplasmic reticulum] → r 1300 9 complex [cytoplasm] | several | - | - | -
r_1301_1_complex_formation | KLMA_10257_folding [endoplasmic reticulum] → r 1301 1 complex [cytoplasm] | several | - | - | -
r_1301_2_complex_formation | KLMA_70251_folding [endoplasmic reticulum] → r 1301 2 complex [cytoplasm] | several | - | - | -
r_1301_3_complex_formation | KLMA_40573_folding [endoplasmic reticulum] → r 1301 3 complex [cytoplasm] | several | - | - | -
r_1302_10_complex_formation | KLMA_10811_folding [endoplasmic reticulum] → r 1302 10 complex [cytoplasm] | several | - | - | -
r_1302_12_complex_formation | KLMA_50087_folding [endoplasmic reticulum] → r 1302 12 complex [cytoplasm] | several | - | - | -
r_1302_2_complex_formation | KLMA_30456_folding [endoplasmic reticulum] → r 1302 2 complex [cytoplasm] | several | - | - | -
r_1307_4_complex_formation | KLMA_10710_folding [endoplasmic reticulum] → r 1307 4 complex [cytoplasm] | several | - | - | -
r_1308_4_complex_formation | KLMA_10710_folding [endoplasmic reticulum] → r 1308 4 complex [cytoplasm] | several | - | - | -
r_1318_3_complex_formation | KLMA_10102_folding [vacuolar membrane] → r 1318 3 complex [cytoplasm] | several | - | - | -
r_1318_4_complex_formation | KLMA_70424_folding [vacuolar membrane] → r 1318 4 complex [cytoplasm] | several | - | - | -
r_1318_5_complex_formation | KLMA_80233_folding [vacuolar membrane] → r 1318 5 complex [cytoplasm] | several | - | - | -
r_1319_3_fwd_complex_formation | KLMA_10102_folding [vacuolar membrane] → r 1319 3 fwd complex [cytoplasm] | several | - | - | -
r_1319_3_rvs_complex_formation | KLMA_10102_folding [vacuolar membrane] → r 1319 3 rvs complex [cytoplasm] | several | - | - | -
r_1319_4_fwd_complex_formation | KLMA_70424_folding [vacuolar membrane] → r 1319 4 fwd complex [cytoplasm] | several | - | - | -
r_1319_4_rvs_complex_formation | KLMA_70424_folding [vacuolar membrane] → r 1319 4 rvs complex [cytoplasm] | several | - | - | -
r_1319_5_fwd_complex_formation | KLMA_80233_folding [vacuolar membrane] → r 1319 5 fwd complex [cytoplasm] | several | - | - | -
r_1319_5_rvs_complex_formation | KLMA_80233_folding [vacuolar membrane] → r 1319 5 rvs complex [cytoplasm] | several | - | - | -
r_1327_3_complex_formation | KLMA_10102_folding [vacuolar membrane] → r 1327 3 complex [cytoplasm] | several | - | - | -
r_1327_4_complex_formation | KLMA_70424_folding [vacuolar membrane] → r 1327 4 complex [cytoplasm] | several | - | - | -
r_1327_5_complex_formation | KLMA_80233_folding [vacuolar membrane] → r 1327 5 complex [cytoplasm] | several | - | - | -
r_1330_3_complex_formation | KLMA_10102_folding [vacuolar membrane] → r 1330 3 complex [cytoplasm] | several | - | - | -
r_1330_4_complex_formation | KLMA_70424_folding [vacuolar membrane] → r 1330 4 complex [cytoplasm] | several | - | - | -
r_1330_5_complex_formation | KLMA_80233_folding [vacuolar membrane] → r 1330 5 complex [cytoplasm] | several | - | - | -
r_1341_2_fwd_complex_formation | KLMA 60073 folding [vacuole] → r 1341 2 fwd complex [cytoplasm] | several | - | - | -
r_1341_2_rvs_complex_formation | KLMA 60073 folding [vacuole] → r 1341 2 rvs complex [cytoplasm] | several | - | - | -
r_1342_3_complex_formation | KLMA_10102_folding [vacuolar membrane] → r 1342 3 complex [cytoplasm] | several | - | - | -
r_1342_4_complex_formation | KLMA_70424_folding [vacuolar membrane] → r 1342 4 complex [cytoplasm] | several | - | - | -
r_1342_5_complex_formation | KLMA_80233_folding [vacuolar membrane] → r 1342 5 complex [cytoplasm] | several | - | - | -
r_1354_3_complex_formation | KLMA_10102_folding [vacuolar membrane] → r 1354 3 complex [cytoplasm] | several | - | - | -
r_1354_31_complex_formation | KLMA_60557_folding [vacuolar membrane] → r 1354 31 complex [cytoplasm] | several | - | - | -
r_1354_4_complex_formation | KLMA_70424_folding [vacuolar membrane] → r 1354 4 complex [cytoplasm] | several | - | - | -
r_1354_5_complex_formation | KLMA_80233_folding [vacuolar membrane] → r 1354 5 complex [cytoplasm] | several | - | - | -
r_1356_3_complex_formation | KLMA_10102_folding [vacuolar membrane] → r 1356 3 complex [cytoplasm] | several | - | - | -
r_1357_3_complex_formation | KLMA_20681_folding [vacuolar membrane] → r 1357 3 complex [cytoplasm] | several | - | - | -
r_1357_32_complex_formation | KLMA_60557_folding [vacuolar membrane] → r 1357 32 complex [cytoplasm] | several | - | - | -
r_1357_4_complex_formation | KLMA_10102_folding [vacuolar membrane] → r 1357 4 complex [cytoplasm] | several | - | - | -
r_1357_5_complex_formation | KLMA_70424_folding [vacuolar membrane] → r 1357 5 complex [cytoplasm] | several | - | - | -
r_1357_6_complex_formation | KLMA_80233_folding [vacuolar membrane] → r 1357 6 complex [cytoplasm] | several | - | - | -
r_1358_1_complex_formation | KLMA_10102_folding [vacuolar membrane] → r 1358 1 complex [cytoplasm] | several | - | - | -
r_1361_3_complex_formation | KLMA_10102_folding [vacuolar membrane] → r 1361 3 complex [cytoplasm] | several | - | - | -
r_1361_31_complex_formation | KLMA_60557_folding [vacuolar membrane] → r 1361 31 complex [cytoplasm] | several | - | - | -
r_1361_4_complex_formation | KLMA_70424_folding [vacuolar membrane] → r 1361 4 complex [cytoplasm] | several | - | - | -
r_1361_5_complex_formation | KLMA_80233_folding [vacuolar membrane] → r 1361 5 complex [cytoplasm] | several | - | - | -
r_1362_3_complex_formation | KLMA_10102_folding [vacuolar membrane] → r 1362 3 complex [cytoplasm] | several | - | - | -
r_1363_3_complex_formation | KLMA_20681_folding [vacuolar membrane] → r 1363 3 complex [cytoplasm] | several | - | - | -
r_1363_32_complex_formation | KLMA_60557_folding [vacuolar membrane] → r 1363 32 complex [cytoplasm] | several | - | - | -
r_1363_4_complex_formation | KLMA_10102_folding [vacuolar membrane] → r 1363 4 complex [cytoplasm] | several | - | - | -
r_1363_5_complex_formation | KLMA_70424_folding [vacuolar membrane] → r 1363 5 complex [cytoplasm] | several | - | - | -
r_1363_6_complex_formation | KLMA_80233_folding [vacuolar membrane] → r 1363 6 complex [cytoplasm] | several | - | - | -
r_1364_3_complex_formation | KLMA_10102_folding [vacuolar membrane] → r 1364 3 complex [cytoplasm] | several | - | - | -
r_1364_30_complex_formation | KLMA_60557_folding [vacuolar membrane] → r 1364 30 complex [cytoplasm] | several | - | - | -
r_1364_4_complex_formation | KLMA_70424_folding [vacuolar membrane] → r 1364 4 complex [cytoplasm] | several | - | - | -
r_1364_5_complex_formation | KLMA_80233_folding [vacuolar membrane] → r 1364 5 complex [cytoplasm] | several | - | - | -
r_1365_3_complex_formation | KLMA_10102_folding [vacuolar membrane] → r 1365 3 complex [cytoplasm] | several | - | - | -
r_1365_4_complex_formation | KLMA_70424_folding [vacuolar membrane] → r 1365 4 complex [cytoplasm] | several | - | - | -
r_1365_5_complex_formation | KLMA_80233_folding [vacuolar membrane] → r 1365 5 complex [cytoplasm] | several | - | - | -
r_1366_1_complex_formation | KLMA_20681_folding [vacuolar membrane] → r 1366 1 complex [cytoplasm] | several | - | - | -
r_1366_2_complex_formation | KLMA_60557_folding [vacuolar membrane] → r 1366 2 complex [cytoplasm] | several | - | - | -
r_1367_3_complex_formation | KLMA_20681_folding [vacuolar membrane] → r 1367 3 complex [cytoplasm] | several | - | - | -
r_1367_32_complex_formation | KLMA_60557_folding [vacuolar membrane] → r 1367 32 complex [cytoplasm] | several | - | - | -